One subsystem of Lactobacillus fermentum strain BFE 6620 (Tjmoutinho/Lactobacillus), a genome-scale metabolic model of Limosilactobacillus fermentum: 10 reactions and 8 genes.
The model file names no subsystems; reactions are grouped by the subsystem or pathway that their identifiers have in BiGG, VMH, KEGG or MetaCyc, so a group may be only a fragment of its pathway.

1. L-Tyrosine:2-oxoglutarate aminotransferase, EC 2.6.1.1, 2.6.1.5, 2.6.1.57
   2-Oxoglutarate + L-Tyrosine ⇌ L-Glutamate + p-hydroxyphenylpyruvate  (cytosol)
   Genes: (1613_._137_._peg_._1041 or 1613_._137_._peg_._145 or 1613_._137_._peg_._449 or 1613_._137_._peg_._957) or 1613_._137_._peg_._1041 or 1613_._137_._peg_._789

2. (1R,6R)-6-hydroxy-2-succinylcyclohexa-2,4-diene-1-carboxylate hydrolyase (2-succinylbenzoate-forming), EC 4.2.1.113
   SHCHC → H2O + Succinylbenzoate  (cytosol)
   Genes: 1613_._137_._peg_._350

3. O-Succinylbenzoate:CoA ligase (AMP-forming), EC 6.2.1.26
   ATP + CoA + Succinylbenzoate → PPi + AMP + H+ + Succinylbenzoyl-CoA  (cytosol)
   Genes: 1613_._137_._peg_._1348

4. 4-(2-carboxyphenyl)-4-oxobutanoyl-CoA dehydratase (cyclizing), EC 4.1.3.36
   H+ + Succinylbenzoyl-CoA → H2O + 1,4-Dihydroxy-2-naphthoyl-CoA  (cytosol)
   Genes: 1613_._137_._peg_._1349

5. S-adenosyl-L-methionine:3-(all-trans-octaprenyl)benzene-1,2-diol 2-O-methyltransferase, EC 2.1.1.222
   S-Adenosyl-L-methionine + 2-Octaprenyl-6-hydroxyphenol → S-Adenosyl-homocysteine + H+ + 2-Octaprenyl-6-methoxyphenol  (cytosol)

6. rxn03397_c, EC 2.1.1.201
   S-Adenosyl-L-methionine + 2-Octaprenyl-6-methoxy-1,4-benzoquinone → S-Adenosyl-homocysteine + H+ + 2-Octaprenyl-3-methyl-6-methoxy-1,4-benzoquinone  (cytosol)

7. 2-Octaprenyl-3-methyl-6-methoxy-1,4-benzoquinone ,NADPH2:oxygen oxidoreductase, EC 1.14.13.-
   NADPH + O2 + H+ + 2-Octaprenyl-3-methyl-6-methoxy-1,4-benzoquinone → H2O + NADP + 2-Octaprenyl-3-methyl-5-hydroxy-6-methoxy-1,4-benzoquinone  (cytosol)

8. 3-demethylubiquinone-9 3-o-methyltransferase, EC 2.1.1.64
   S-Adenosyl-L-methionine + 2-Octaprenyl-3-methyl-5-hydroxy-6-methoxy-1,4-benzoquinone → S-Adenosyl-homocysteine + H+ + Ubiquinone-8  (cytosol)

9. all-trans-octaprenyl-diphosphate:4-hydroxybenzoate 3-octaprenyltransferase, EC 2.5.1.-, 2.5.1.39
   4-Hydroxybenzoate + Farnesylfarnesylgeraniol → PPi + H+ + 3-Octaprenyl-4-hydroxybenzoate  (cytosol)

10. 3-octaprenyl-4-hydroxybenzoate carboxy-lyase, EC 4.1.1.-
   H+ + 3-Octaprenyl-4-hydroxybenzoate → CO2 + 2-Octaprenylphenol  (cytosol)

Subsystem: Ubiquinone and other terpenoid-quinone biosynthesis